One subsystem of AGORA2 Porphyromonadaceae nov ERR2221374, a genome-scale metabolic model of Porphyromonadaceae nov ERR2221374, version 2.01: 11 reactions and 10 genes.
Reactions are grouped by the subsystem they have in other AGORA2 strains.

- N6-(1,2-Dicarboxyethyl)-AMP <-> AMP + Fumarate in the cytoplasm. adenylsuccinate lyase (EC 4.3.2.2), encoded by ERR2221374.contigs.RAST.CDS.2869.
- (S)-2-[5-Amino-1-(5-phospho-D-ribosyl)imidazole-4-carboxamido]succinate <-> 5-Amino-1-(5-Phospho-D-ribosyl)imidazole-4-carboxamide + Fumarate in the cytoplasm. adenylosuccinate lyase (EC 4.3.2.2), encoded by ERR2221374.contigs.RAST.CDS.2869.
- 10-Formyltetrahydrofolate + 5-Amino-1-(5-Phospho-D-ribosyl)imidazole-4-carboxamide <-> 5-Formamido-1-(5-phospho-D-ribosyl)imidazole-4-carboxamide + 5,6,7,8-Tetrahydrofolate in the cytoplasm. Phosphoribosylaminoimidazolecarboxamide Formyltransferase (EC 2.1.2.3), encoded by ERR2221374.contigs.RAST.CDS.2974 and ERR2221374.contigs.RAST.CDS.2974.
- H2O + IMP <-> 5-Formamido-1-(5-phospho-D-ribosyl)imidazole-4-carboxamide in the cytoplasm. IMP Cyclohydrolase (EC 2.1.2.3, 3.5.4.10), encoded by ERR2221374.contigs.RAST.CDS.2974 and ERR2221374.contigs.RAST.CDS.2974.
- L-glutamine + H2O + 5-Phospho-alpha-D-ribose 1-diphosphate -> L-glutamate + Diphosphate + 5-Phospho-beta-D-ribosylamine in the cytoplasm. Glutamine Phosphoribosyldiphosphate Amidotransferase (EC 2.4.2.14), encoded by ERR2221374.contigs.RAST.CDS.936 or ERR2221374.contigs.RAST.CDS.3312.
- ATP + Glycine + 5-Phospho-beta-D-ribosylamine -> ADP + N1-(5-Phospho-D-ribosyl)glycinamide + H+ + phosphate in the cytoplasm. phosphoribosylglycinamide synthetase (EC 6.3.4.13), encoded by ERR2221374.contigs.RAST.CDS.117.
- 10-Formyltetrahydrofolate + N1-(5-Phospho-D-ribosyl)glycinamide -> N2-Formyl-N1-(5-phospho-D-ribosyl)glycinamide + H+ + 5,6,7,8-Tetrahydrofolate in the cytoplasm. phosphoribosylglycinamide formyltransferase, irreversible (EC 2.1.2.2), encoded by ERR2221374.contigs.RAST.CDS.876.
- ATP + N2-Formyl-N1-(5-phospho-D-ribosyl)glycinamide + L-glutamine + H2O -> ADP + 2-(Formamido)-N1-(5-phospho-D-ribosyl)acetamidine + L-glutamate + H+ + phosphate in the cytoplasm. Phosphoribosylformylglycinamidine Synthase (EC 6.3.5.3), encoded by ERR2221374.contigs.RAST.CDS.1897 and unknown gene and ERR2221374.contigs.RAST.CDS.1897.
- ATP + 2-(Formamido)-N1-(5-phospho-D-ribosyl)acetamidine -> ADP + 5-amino-1-(5-phospho-D-ribosyl)imidazole + 2 H+ + phosphate in the cytoplasm. phosphoribosylaminoimidazole synthase (EC 6.3.3.1), encoded by ERR2221374.contigs.RAST.CDS.108.
- 5-amino-1-(5-phospho-D-ribosyl)imidazole + ATP + Bicarbonate -> 5-amino-1-(5-phospho-D-ribosyl)imidazole-4-carboxylate + ADP + H+ + phosphate in the cytoplasm. Phosphoribosylaminoimidazole carboxylase (EC 4.1.1.21), encoded by ERR2221374.contigs.RAST.CDS.3337 and unknown gene.
- 5-amino-1-(5-phospho-D-ribosyl)imidazole-4-carboxylate + L-aspartate + ATP -> (S)-2-[5-Amino-1-(5-phospho-D-ribosyl)imidazole-4-carboxamido]succinate + ADP + H+ + phosphate in the cytoplasm. phosphoribosylaminoimidazolesuccinocarboxamide synthase (EC 6.3.2.6), encoded by ERR2221374.contigs.RAST.CDS.2262.

Genes: ERR2221374.contigs.RAST.CDS.2869, ERR2221374.contigs.RAST.CDS.2974, ERR2221374.contigs.RAST.CDS.3337, ERR2221374.contigs.RAST.CDS.876, ERR2221374.contigs.RAST.CDS.936, ERR2221374.contigs.RAST.CDS.3312, ERR2221374.contigs.RAST.CDS.117, ERR2221374.contigs.RAST.CDS.108, ERR2221374.contigs.RAST.CDS.2262, ERR2221374.contigs.RAST.CDS.1897

Subsystem: Purine synthesis